AGORA2 Bacillus atrophaeus Detrick 2: Glycine, serine, alanine, and threonine metabolism
Organism: Bacillus atrophaeus Detrick 2
25 reactions and 35 genes.

1. O3-Acetyl-L-serine acetate-lyase (adding 3,4-dihydroxypyridin-1-yl) (ALSAR)
   3,4-Dihydroxypyridine + O-Acetyl-L-serine ⇌ 3-(3,4-Dihydroxypyridin-1-yl)-L-alanine + Acetate + 2 proton  (cytosol)
   Genes: BATRDET2_RS07040

2. aspartate kinase, irreversible (ASPKi)
   L-aspartate + ATP → 4-Phospho-L-aspartate + ADP  (cytosol)
   Genes: 720557.3.1404.peg or 720557.3.1405.peg or 720557.3.3256.peg or 720557.3.527.peg

3. aspartate-semialdehyde dehydrogenase (ASAD), EC 1.2.1.11
   L-Aspartate 4-semialdehyde + Nicotinamide adenine dinucleotide phosphate + hydrogenphosphate ⇌ 4-Phospho-L-aspartate + proton + Nicotinamide adenine dinucleotide phosphate - reduced  (cytosol)
   Genes: 720557.3.3255_2.peg

4. choline dehydrogenase (CHOLD), EC 1.1.1.-, 1.1.1.1
   Choline + Nicotinamide adenine dinucleotide → betaine aldehyde + proton + Nicotinamide adenine dinucleotide - reduced  (cytosol)
   Genes: WP_003327930.1 or WP_003327856.1 or WP_003326009.1 or BATRDET2_RS02825 or WP_003327219.1

5. betaine-aldehyde dehydrogenase (BETALDHx), EC 1.2.1.8
   betaine aldehyde + Water + Nicotinamide adenine dinucleotide → glycine betaine + 2 proton + Nicotinamide adenine dinucleotide - reduced  (cytosol)
   Genes: BATRDET2_RS08105

6. betaine-aldehyde dehydrogenase (BETALDHy), EC 1.2.1.8
   betaine aldehyde + Water + Nicotinamide adenine dinucleotide phosphate → glycine betaine + 2 proton + Nicotinamide adenine dinucleotide phosphate - reduced  (cytosol)
   Genes: BATRDET2_RS08105

7. homoserine dehydrogenase (NADH) (HSDx), EC 1.1.1.3
   L-homoserine + Nicotinamide adenine dinucleotide ⇌ L-Aspartate 4-semialdehyde + proton + Nicotinamide adenine dinucleotide - reduced  (cytosol)
   Genes: 720557.3.37.peg

8. homoserine dehydrogenase (NADPH) (HSDy), EC 1.1.1.3
   L-homoserine + Nicotinamide adenine dinucleotide phosphate ⇌ L-Aspartate 4-semialdehyde + proton + Nicotinamide adenine dinucleotide phosphate - reduced  (cytosol)
   Genes: 720557.3.37.peg

9. homoserine kinase (HSK), EC 2.7.1.39
   ATP + L-homoserine → ADP + proton + O-phosphonato-L-homoserine(2-)  (cytosol)
   Genes: 720557.3.3839_6.peg or 720557.3.39_6.peg

10. Threonine Synthase (THRS), EC 4.2.3.1
   Water + O-phosphonato-L-homoserine(2-) → hydrogenphosphate + L-threonine  (cytosol)
   Genes: 720557.3.38.peg or 720557.3.637.peg

11. L-threonine dehydrogenase (THRD), EC 1.1.1.103
   Nicotinamide adenine dinucleotide + L-threonine → L-2-amino-3-oxobutanoic acid + proton + Nicotinamide adenine dinucleotide - reduced  (cytosol)
   Genes: 720557.3.3281.peg

12. glycine C-acetyltransferase (GLYAT), EC 2.3.1.29
   Acetyl-CoA + Glycine ⇌ L-2-amino-3-oxobutanoic acid + Coenzyme A  (cytosol)
   Genes: 720557.3.3282_4.peg

13. L-Threonine Deaminase (THRD_L), EC 4.3.1.19
   L-threonine → 2-Oxobutanoate + Ammonium  (cytosol)
   Genes: 720557.3.127_3.peg

14. 3-Phospho-D-glycerateNAD+ 2-oxidoreductase (PGCDr), EC 1.1.1.95
   3-Phospho-D-glycerate + Nicotinamide adenine dinucleotide ⇌ 3-phosphonatooxypyruvate(3-) + proton + Nicotinamide adenine dinucleotide - reduced  (cytosol)
   Genes: 720557.3.3122.peg

15. Phosphoserine Transaminase (PSERT), EC 2.6.1.52
   3-phosphonatooxypyruvate(3-) + L-glutamate → 2-Oxoglutarate + O-Phospho-L-serine  (cytosol)
   Genes: 720557.3.1321_2.peg

16. Phosphoserine Phosphatase (L-Serine) (PSP_L), EC 3.1.3.3
   Water + O-Phospho-L-serine → hydrogenphosphate + L-serine  (cytosol)
   Genes: 720557.3.2106_10.peg

17. glycine hydroxymethyltransferase (GHMT2)
   L-serine + 5,6,7,8-Tetrahydrofolate → Glycine + Water + 5,10-Methylenetetrahydrofolate  (cytosol)
   Genes: 720557.3.1542.peg

18. glycine-cleavage complex (GCCa), EC 1.4.4.2
   Glycine + proton + Lipoylprotein → S-Aminomethyldihydrolipoylprotein + Carbon dioxide  (cytosol)
   Genes: BATRDET2_RS04635 or BATRDET2_RS04630

19. glycine cleavage complex (GCCb), EC 2.1.2.10
   S-Aminomethyldihydrolipoylprotein + 5,6,7,8-Tetrahydrofolate → Dihydrolipolprotein + 5,10-Methylenetetrahydrofolate + Ammonium  (cytosol)
   Genes: (BATRDET2_RS04625 and BATRDET2_RS11795) or (WP_003328465.1 or BATRDET2_RS18080)

20. glycine-cleavage complex (GCCc), EC 1.8.1.4
   Dihydrolipolprotein + Nicotinamide adenine dinucleotide → proton + Lipoylprotein + Nicotinamide adenine dinucleotide - reduced  (cytosol)
   Genes: (unknown gene and BATRDET2_RS11795) or (BATRDET2_RS11795 and BATRDET2_RS04630 and BATRDET2_RS04635)

21. serine-pyruvate aminotransferase (SPTc), EC 2.6.1.51
   Pyruvate + L-serine ⇌ L-alanine + 3-hydroxypyruvate  (cytosol)
   Genes: BATRDET2_RS11930 and BATRDET2_RS11930

22. glycerate dehydrogenase (GLYD), EC 1.1.1.29
   proton + 3-hydroxypyruvate + Nicotinamide adenine dinucleotide - reduced ⇌ D-glycerate + Nicotinamide adenine dinucleotide  (cytosol)
   Genes: (BATRDET2_RS01685 or BATRDET2_RS01080) or BATRDET2_RS01685 or (BATRDET2_RS01685 or BATRDET2_RS01080)

23. Glycerate dehydrogenase (NADP) (GLYDy), EC 1.1.1.79, 1.1.1.81
   proton + 3-hydroxypyruvate + Nicotinamide adenine dinucleotide phosphate - reduced ⇌ D-glycerate + Nicotinamide adenine dinucleotide phosphate  (cytosol)
   Genes: (BATRDET2_RS01685 or BATRDET2_RS01080) or (BATRDET2_RS01080 or BATRDET2_RS01685)

24. phosphoserine phosphatase (d_Serine) (PSP_D), EC 3.1.3.3
   Water + D-O-Phosphoserine → hydrogenphosphate + D-serine  (cytosol)
   Genes: BATRDET2_RS09850

25. d_Serine deaminase (SERD_D), EC 4.3.1.18
   D-serine → Ammonium + Pyruvate  (cytosol)
   Genes: BATRDET2_RS14030

Genes: BATRDET2_RS07040, 720557.3.3255_2.peg, 720557.3.1404.peg, 720557.3.1405.peg, 720557.3.3256.peg, 720557.3.527.peg, BATRDET2_RS08105, WP_003327930.1, WP_003327856.1, WP_003326009.1, BATRDET2_RS02825, WP_003327219.1, BATRDET2_RS04635, BATRDET2_RS04630, BATRDET2_RS04625, BATRDET2_RS11795, WP_003328465.1, BATRDET2_RS18080, 720557.3.1542.peg, 720557.3.3282_4.peg, BATRDET2_RS01685, BATRDET2_RS01080, 720557.3.37.peg, 720557.3.3839_6.peg, 720557.3.39_6.peg, 720557.3.3122.peg, 720557.3.1321_2.peg, BATRDET2_RS09850, 720557.3.2106_10.peg, BATRDET2_RS14030, BATRDET2_RS11930, 720557.3.3281.peg, 720557.3.127_3.peg, 720557.3.38.peg, 720557.3.637.peg